Pseudomonas_E_yamanorum_MAG_02__testmultiplegenomes_RAST_fbamodel_SEED_model (TheMEMOLab/SalmonMicrobialGenomeAtlas_SMGA): Propanoate metabolism
Organism: an organism or community that the file does not name
5 reactions and 13 genes.
The model file names no subsystems; reactions are grouped by the subsystem or pathway that their identifiers have in BiGG, VMH, KEGG or MetaCyc, so a group may be only a fragment of its pathway.

- Methylisocitrate <=> Pyruvate + Succinate in the cytosol_0. 2S 3R 3 hydroxybutane 1 2 3 tricarboxylate pyruvate lyase succinate forming (EC 4.1.3.30), encoded by Pseudomonas_E_yamanorum_MAG_02__testmultiplegenomes.RAST.CDS.1820.
- CoA + Propionyladenylate => AMP + H+ + Propionyl-CoA in the cytosol_0. Propionyladenylate CoA propionyltransferase (EC 6.2.1.1, 6.2.1.17), encoded by Pseudomonas_E_yamanorum_MAG_02__testmultiplegenomes.RAST.CDS.797 or Pseudomonas_E_yamanorum_MAG_02__testmultiplegenomes.RAST.CDS.1594 or Pseudomonas_E_yamanorum_MAG_02__testmultiplegenomes.RAST.CDS.2404.
- Phosphate + Propionyl-CoA <=> CoA + Propionyl phosphate in the cytosol_0. propanoyl CoA phosphate propanoyltransferase (EC 2.3.1.-, 2.3.1.222, 2.3.1.8), encoded by Pseudomonas_E_yamanorum_MAG_02__testmultiplegenomes.RAST.CDS.346.
- Methylisocitrate <=> H2O + cis-2-Methylaconitate in the cytosol_0. (2S,3R)-3-Hydroxybutane-1,2,3-tricarboxylate hydro-lyase (EC 4.2.1.99), encoded by Pseudomonas_E_yamanorum_MAG_02__testmultiplegenomes.RAST.CDS.3380.
- NADH + H+ + Propanal <=> NAD + Optal in the cytosol_0. Propane-1,3-diol:NAD+ 1-oxidoreductase (EC 1.1.1.1, 1.1.1.202), encoded by Pseudomonas_E_yamanorum_MAG_02__testmultiplegenomes.RAST.CDS.604 or Pseudomonas_E_yamanorum_MAG_02__testmultiplegenomes.RAST.CDS.2433 or Pseudomonas_E_yamanorum_MAG_02__testmultiplegenomes.RAST.CDS.1669 or Pseudomonas_E_yamanorum_MAG_02__testmultiplegenomes.RAST.CDS.2721 or Pseudomonas_E_yamanorum_MAG_02__testmultiplegenomes.RAST.CDS.1497 or Pseudomonas_E_yamanorum_MAG_02__testmultiplegenomes.RAST.CDS.5422 or Pseudomonas_E_yamanorum_MAG_02__testmultiplegenomes.RAST.CDS.1889.

Genes: Pseudomonas_E_yamanorum_MAG_02__testmultiplegenomes.RAST.CDS.346, Pseudomonas_E_yamanorum_MAG_02__testmultiplegenomes.RAST.CDS.1820, Pseudomonas_E_yamanorum_MAG_02__testmultiplegenomes.RAST.CDS.797, Pseudomonas_E_yamanorum_MAG_02__testmultiplegenomes.RAST.CDS.1594, Pseudomonas_E_yamanorum_MAG_02__testmultiplegenomes.RAST.CDS.2404, Pseudomonas_E_yamanorum_MAG_02__testmultiplegenomes.RAST.CDS.3380, Pseudomonas_E_yamanorum_MAG_02__testmultiplegenomes.RAST.CDS.604, Pseudomonas_E_yamanorum_MAG_02__testmultiplegenomes.RAST.CDS.2433, Pseudomonas_E_yamanorum_MAG_02__testmultiplegenomes.RAST.CDS.1669, Pseudomonas_E_yamanorum_MAG_02__testmultiplegenomes.RAST.CDS.2721, Pseudomonas_E_yamanorum_MAG_02__testmultiplegenomes.RAST.CDS.1497, Pseudomonas_E_yamanorum_MAG_02__testmultiplegenomes.RAST.CDS.5422, Pseudomonas_E_yamanorum_MAG_02__testmultiplegenomes.RAST.CDS.1889